Microbial metabolism in diverse environments - Desulfofundulus kuznetsovii (part 2 of 2)
KEGG pathway dku01120
Organism: Desulfofundulus kuznetsovii (Prokaryotes > Bacteria > Clostridia > Desulfofundulus)
Projected from a reference pathway through KEGG orthologs, so not all of it need apply to this organism.

[Further reactions]
- Acetate <=> Acetyl-CoA. ATP + Acetate + CoA <=> AMP + Diphosphate + Acetyl-CoA (R00235, EC 6.2.1.1). Catalysed by acetyl-CoA synthetase: Desku_1226, Desku_1241, Desku_2054.
- Acetyl-CoA <=> 5-Methyl-5,6,7,8-tetrahydromethanopterin. Acetyl-CoA + 5,6,7,8-Tetrahydromethanopterin <=> CoA + 5-Methyl-5,6,7,8-tetrahydromethanopterin + CO (R09096). Catalysed by acetyl-CoA decarbonylase/synthase, CODH/ACS complex subunit delta: Desku_1488; acetyl-CoA decarbonylase/synthase, CODH/ACS complex subunit gamma: Desku_1490.
- Fumarate <=> Succinate. Fumarate + Coenzyme M + Coenzyme B <=> Succinate + Coenzyme M 7-mercaptoheptanoylthreonine-phosphate heterodisulfide (R10660, EC 1.3.4.1). Catalysed by fumarate reductase (CoM/CoB) subunit A: Desku_0815.
- Cadaverine <=> 5-Aminopentanal. Cadaverine + 2-Oxoglutarate <=> 5-Aminopentanal + L-Glutamate (R12214, EC 2.6.1.82). Catalysed by putrescine aminotransferase: Desku_2148.
- D-Glyceraldehyde <=> D-Glycerate. D-Glyceraldehyde + H2O + Oxidized ferredoxin <=> D-Glycerate + H+ + Reduced ferredoxin (R08571, EC 1.2.7.5). Catalysed by aldehyde:ferredoxin oxidoreductase: Desku_0164, Desku_0587, Desku_0590, Desku_0621, Desku_0627, Desku_2946, Desku_2951, Desku_2982, Desku_3081, Desku_3230.
- L-Aspartate <=> 4-Phospho-L-aspartate. ATP + L-Aspartate <=> ADP + 4-Phospho-L-aspartate (R00480, EC 2.7.2.4). Catalysed by aspartate kinase: Desku_2525.
- 4-Phospho-L-aspartate <=> L-Aspartate 4-semialdehyde. L-Aspartate 4-semialdehyde + Orthophosphate + NADP+ <=> 4-Phospho-L-aspartate + NADPH + H+ (R02291, EC 1.2.1.11). Catalysed by aspartate-semialdehyde dehydrogenase: Desku_2526.
- D-Fructose 6-phosphate <=> D-Fructose 1,6-bisphosphate. ATP + D-Fructose 6-phosphate <=> ADP + D-Fructose 1,6-bisphosphate (R00756, EC 2.7.1.11). Catalysed by 6-phosphofructokinase 1: Desku_1652; ATP-dependent phosphofructokinase / diphosphate-dependent phosphofructokinase: Desku_1391.
- Oxaloacetate <=> Phosphoenolpyruvate. ATP + Oxaloacetate <=> ADP + Phosphoenolpyruvate + CO2 (R00341, EC 4.1.1.49). Catalysed by phosphoenolpyruvate carboxykinase (ATP): Desku_3085.
- 3'-Phosphoadenylyl sulfate <=> Sulfite. Thioredoxin + 3'-Phosphoadenylyl sulfate <=> Thioredoxin disulfide + Sulfite + Adenosine 3',5'-bisphosphate (R02021, EC 1.8.4.8). Catalysed by phosphoadenosine phosphosulfate reductase: Desku_3527.
- Methanol <=> 2-(Methylthio)ethanesulfonate. Methanol + Coenzyme M <=> 2-(Methylthio)ethanesulfonate + H2O (R09098, EC 2.1.1.246, 2.1.1.90). Catalysed by methanol---5-hydroxybenzimidazolylcobamide Co-methyltransferase: Desku_0051; [methyl-Co(III) methanol/glycine betaine-specific corrinoid protein]:coenzyme M methyltransferase: Desku_0050, Desku_0055, Desku_0060; methanol corrinoid protein: Desku_0052.
- CO <=> Acetyl-CoA. Acetyl-CoA + Tetrahydrosarcinapterin <=> CoA + 5-Methyl-H4SPT + CO (R10219). Catalysed by acetyl-CoA decarbonylase/synthase, CODH/ACS complex subunit delta: Desku_1488; acetyl-CoA decarbonylase/synthase, CODH/ACS complex subunit gamma: Desku_1490.
- Nitrite <=> Ammonia. Ammonia + 2 H2O + 6 Ferricytochrome c <=> Nitrite + 6 Ferrocytochrome c + 6 H+ (R05712, EC 1.7.2.2). Catalysed by nitrite reductase (cytochrome c-552): Nitrite reductase (cytochrome (Desku_2762); cytochrome c nitrite reductase small subunit: Desku_2763.
- Acetate <=> Acetyl-CoA. ATP + Acetate + CoA <=> ADP + Acetyl-CoA + Orthophosphate (R00229, EC 6.2.1.13). Catalysed by acetate---CoA ligase (ADP-forming) subunit alpha: Desku_0475; acetate---CoA ligase (ADP-forming) subunit beta: Desku_0476.
- Acetylene <=> Ethylene. Acetylene + Reduced ferredoxin + 2 H+ + ATP + H2O <=> Ethylene + Oxidized ferredoxin + ADP + Orthophosphate (R05496, EC 1.18.6.1). Catalysed by nitrogenase molybdenum-iron protein alpha chain: Desku_3343; nitrogenase iron protein NifH: Desku_2200, Desku_2205, Desku_3346; nitrogenase molybdenum-iron protein beta chain: Desku_3342.
- Glycolate <=> Glyoxylate. Glycolate + Oxygen <=> Glyoxylate + Hydrogen peroxide (R00475, EC 1.1.3.15). Catalysed by glycolate dehydrogenase FAD-linked subunit: Desku_3009, Desku_3152; glycolate dehydrogenase iron-sulfur subunit: Desku_3010, Desku_3151.
- Glycolate <=> Glyoxylate. Glycolate + Acceptor <=> Glyoxylate + Reduced acceptor (R00476, EC 1.1.99.14). Catalysed by glycolate dehydrogenase FAD-linked subunit: Desku_3009, Desku_3152; glycolate dehydrogenase iron-sulfur subunit: Desku_3010, Desku_3151.
- Pyruvate <=> Phosphoenolpyruvate. ATP + Pyruvate <=> ADP + Phosphoenolpyruvate (R00200, EC 2.7.1.40). Catalysed by pyruvate kinase: Desku_1651.
- (S)-3-Hydroxybutanoyl-CoA <=> Acetoacetyl-CoA. (S)-3-Hydroxybutanoyl-CoA + NADP+ <=> Acetoacetyl-CoA + NADPH + H+ (R01976, EC 1.1.1.157). Catalysed by 3-hydroxybutyryl-CoA dehydrogenase: Desku_0313, Desku_0333, Desku_0810, Desku_1233, Desku_2925.
- Adipyl-CoA <=> 5-Carboxy-2-pentenoyl-CoA. Adipyl-CoA + FAD <=> 5-Carboxy-2-pentenoyl-CoA + FADH2 (R06943, EC 1.3.99.-). Catalysed by acyl-CoA dehydrogenase: Desku_0336.
- L-Glutamate <=> L-Glutamine. 2 L-Glutamate + NADP+ <=> L-Glutamine + 2-Oxoglutarate + NADPH + H+ (R00114, EC 1.4.1.13). Catalysed by glutamate synthase (NADPH) small chain: Desku_1936.
- L-Glutamate <=> 2-Oxoglutarate. L-Glutamate + NAD+ + H2O <=> 2-Oxoglutarate + Ammonia + NADH + H+ (R00243, EC 1.4.1.2). Catalysed by glutamate dehydrogenase: Desku_2985, Desku_3189.
- 4-Aminobutanoate <=> Succinate semialdehyde. 4-Aminobutanoate + 2-Oxoglutarate <=> Succinate semialdehyde + L-Glutamate (R01648, EC 2.6.1.19). Catalysed by 4-aminobutyrate aminotransferase / (S)-3-amino-2-methylpropionate transaminase / 5-aminovalerate transaminase: Desku_2983.
- L-Glutamyl-tRNA(Glu) <=> (S)-4-Amino-5-oxopentanoate. L-Glutamyl-tRNA(Glu) + NADPH + H+ <=> (S)-4-Amino-5-oxopentanoate + tRNA(Glu) + NADP+ (R04109, EC 1.2.1.70). Catalysed by glutamyl-tRNA reductase: Desku_1522.
- (S)-4-Amino-5-oxopentanoate <=> 5-Aminolevulinate. 5-Aminolevulinate <=> (S)-4-Amino-5-oxopentanoate (R02272, EC 5.4.3.8). Catalysed by glutamate-1-semialdehyde 2,1-aminomutase: Desku_1514.
- 5-Aminolevulinate <=> Porphobilinogen. 2 5-Aminolevulinate <=> Porphobilinogen + 2 H2O (R00036, EC 4.2.1.24). Catalysed by porphobilinogen synthase: Desku_1518.
- Porphobilinogen <=> Hydroxymethylbilane. 4 Porphobilinogen + H2O <=> Hydroxymethylbilane + 4 Ammonia (R00084, EC 2.5.1.61). Catalysed by hydroxymethylbilane synthase: Desku_1521.
- Hydroxymethylbilane <=> Uroporphyrinogen III. Hydroxymethylbilane <=> Uroporphyrinogen III + H2O (R03165, EC 4.2.1.75). Catalysed by uroporphyrinogen III methyltransferase / synthase: Desku_1520.
- Uroporphyrinogen III <=> Precorrin 2. 2 S-Adenosyl-L-methionine + Uroporphyrinogen III <=> 2 S-Adenosyl-L-homocysteine + Precorrin 2 (R03194, EC 2.1.1.107). Catalysed by uroporphyrinogen III methyltransferase / synthase: Desku_1520.
- Isocitrate <=> 2-Oxoglutarate. Isocitrate + NAD+ <=> 2-Oxoglutarate + CO2 + NADH + H+ (R00709, EC 1.1.1.41). Catalysed by isocitrate dehydrogenase (NAD+): Desku_1672, Desku_3123.
- 3-Phospho-D-glycerate <=> 3-Phosphonooxypyruvate. 3-Phospho-D-glycerate + NAD+ <=> 3-Phosphonooxypyruvate + NADH + H+ (R01513, EC 1.1.1.95). Catalysed by D-3-phosphoglycerate dehydrogenase / 2-oxoglutarate reductase: Desku_0010, Desku_3079.
- D-Fructose 6-phosphate <=> D-Fructose 1,6-bisphosphate. Diphosphate + D-Fructose 6-phosphate <=> Orthophosphate + D-Fructose 1,6-bisphosphate (R00764, EC 2.7.1.90). Catalysed by ATP-dependent phosphofructokinase / diphosphate-dependent phosphofructokinase: Desku_1391.
- D-Ribose 5-phosphate <=> 5-Phospho-alpha-D-ribose 1-diphosphate. ATP + D-Ribose 5-phosphate <=> AMP + 5-Phospho-alpha-D-ribose 1-diphosphate (R01049, EC 2.7.6.1). Catalysed by ribose-phosphate pyrophosphokinase: Desku_0159.
- Glutaryl-CoA <=> Glutaconyl-1-CoA. Glutaryl-CoA + Acceptor <=> Glutaconyl-1-CoA + Reduced acceptor (R05579, EC 1.3.99.32). Catalysed by glutaryl-CoA dehydrogenase (non-decarboxylating): Desku_0803, Desku_2606.
- Glutaconyl-1-CoA <=> Crotonoyl-CoA. Glutaconyl-1-CoA <=> Crotonoyl-CoA + CO2 (R03028, EC 1.3.8.6, 7.2.4.5). Catalysed by carboxybiotin decarboxylase: Desku_0393; glutaconyl-CoA/methylmalonyl-CoA decarboxylase subunit gamma: Desku_1367.
- L-Serine <=> O-Acetyl-L-serine. L-Serine + Acetyl-CoA <=> O-Acetyl-L-serine + CoA (R00586, EC 2.3.1.30). Catalysed by serine O-acetyltransferase: Desku_3143.
- L-Serine <=> 5,10-Methylenetetrahydromethanopterin. L-Serine + 5,6,7,8-Tetrahydromethanopterin <=> 5,10-Methylenetetrahydromethanopterin + Glycine + H2O (R09099, EC 2.1.2.1). Catalysed by glycine hydroxymethyltransferase: Desku_3438.
- 2-Phospho-D-glycerate <=> 3-Phospho-D-glycerate (R01518, EC 5.4.2.12). Catalysed by 2,3-bisphosphoglycerate-independent phosphoglycerate mutase: Desku_3292.
- alpha-D-Glucose 6-phosphate <=> beta-D-Fructose 6-phosphate (R02740, EC 5.3.1.9). Catalysed by glucose/mannose-6-phosphate isomerase: Desku_3301.
- 4-Hydroxybenzoate <=> Phenol. 4-Hydroxybenzoate <=> Phenol + CO2 (R01238, EC 4.1.1.61). Catalysed by flavin prenyltransferase: Desku_2629.
- Formate <=> CO2. Formate + NAD+ <=> H+ + CO2 + NADH (R00519, EC 1.17.1.9). Catalysed by formate dehydrogenase iron-sulfur subunit: Desku_2589.
- Formate <=> CO2. Formate + Coenzyme F420 <=> CO2 + Reduced coenzyme F420 (R10797, EC 1.17.98.3). Catalysed by formate dehydrogenase (coenzyme F420) beta subunit: Desku_0190, Desku_1432, Desku_1482.
- Formylmethanofuran <=> Formate. Formylmethanofuran + H2O <=> Formate + Methanofuran (R08060, EC 1.2.7.12). Catalysed by formylmethanofuran dehydrogenase subunit E: Desku_2167, Desku_2185, Desku_2187, Desku_2196.
- Links Coenzyme M + 5-Methyl-H4SPT and 2-(Methylthio)ethanesulfonate + Tetrahydrosarcinapterin. 5-Methyl-H4SPT + Coenzyme M + 2 Sodium cation(side 1) <=> Tetrahydrosarcinapterin + 2-(Methylthio)ethanesulfonate + 2 Sodium cation(side 2) (R12291, EC 7.2.1.4). Catalysed by tetrahydromethanopterin S-methyltransferase subunit H: Desku_0058.
- Methylitaconate <=> 2,3-Dimethylmaleate (R03070, EC 5.3.3.6). Catalysed by methylitaconate Delta-isomerase: Desku_3124.
- Coenzyme F420 <=> Reduced coenzyme F420. Coenzyme F420 + Hydrogen <=> Reduced coenzyme F420 (R03025, EC 1.12.98.1). Catalysed by coenzyme F420 hydrogenase subunit beta: Desku_1352.
- L-Aspartate 4-semialdehyde <=> (2S,4S)-4-Hydroxy-2,3,4,5-tetrahydrodipicolinate. L-Aspartate 4-semialdehyde + Pyruvate <=> (2S,4S)-4-Hydroxy-2,3,4,5-tetrahydrodipicolinate + H2O (R10147, EC 4.3.3.7). Catalysed by 4-hydroxy-tetrahydrodipicolinate synthase: Desku_2524.
- 3-Hydroxypimeloyl-CoA <=> 3-Oxopimeloyl-CoA. 3-Hydroxypimeloyl-CoA + NAD+ <=> 3-Oxopimeloyl-CoA + NADH + H+ (R05305, EC 1.1.1.35). Catalysed by 3-hydroxyacyl-CoA dehydrogenase: Desku_0255.
- 3-Oxopimeloyl-CoA <=> Glutaryl-CoA. 3-Oxopimeloyl-CoA + CoA <=> Glutaryl-CoA + Acetyl-CoA (R05586, EC 2.3.1.16). Catalysed by acetyl-CoA acyltransferase: Desku_0254, Desku_0331.
- Ammonia <=> L-Glutamine. ATP + L-Glutamate + Ammonia <=> ADP + Orthophosphate + L-Glutamine (R00253, EC 6.3.1.2). Catalysed by glutamine synthetase: Desku_0527, Desku_0530, Desku_0531.
- Acrylic acid <=> Propenoyl-CoA. Acetyl-CoA + Acrylic acid <=> Acetate + Propenoyl-CoA (R05509, EC 2.8.3.12). Catalysed by glutaconate CoA-transferase, subunit A: Desku_0711; glutaconate CoA-transferase, subunit B: Desku_0712.
- 3'-Phosphoadenylyl sulfate <=> Adenylyl sulfate. 3'-Phosphoadenylyl sulfate + H2O <=> Adenylyl sulfate + Orthophosphate (R00508, EC 3.1.3.7). Catalysed by bifunctional oligoribonuclease and PAP phosphatase NrnA: Desku_2541.
- Anthranilate <=> Anthraniloyl-CoA. ATP + Anthranilate + CoA <=> AMP + Diphosphate + Anthraniloyl-CoA (R00982, EC 6.2.1.32). Catalysed by 2-aminobenzoate-CoA ligase: Desku_2922.
- Nitrogen <=> Ammonia. 16 ATP + Nitrogen + 8 Reduced ferredoxin + 8 H+ + 16 H2O <=> 16 Orthophosphate + 16 ADP + 8 Oxidized ferredoxin + 2 Ammonia + Hydrogen (R05185, EC 1.18.6.1). Catalysed by nitrogenase molybdenum-iron protein alpha chain: Desku_3343; nitrogenase iron protein NifH: Desku_2200, Desku_2205, Desku_3346; nitrogenase molybdenum-iron protein beta chain: Desku_3342.
- Thiosulfate <=> Hydrogen sulfide. Thiosulfate + Menaquinol <=> Sulfite + Hydrogen sulfide + Menaquinone (R10149, EC 1.8.5.5). Catalysed by thiosulfate reductase / polysulfide reductase chain A: Desku_2752.
- D-Glucose 1-phosphate <=> UDP-glucose. UTP + D-Glucose 1-phosphate <=> Diphosphate + UDP-glucose (R00289, EC 2.7.7.9). Catalysed by UTP--glucose-1-phosphate uridylyltransferase: Desku_3368.
- UDP-glucose <=> UDP-glucuronate. UDP-glucose + H2O + 2 NAD+ <=> UDP-glucuronate + 2 NADH + 2 H+ (R00286, EC 1.1.1.22). Catalysed by UDPglucose 6-dehydrogenase: Desku_1749.
- Trithionate <=> HSO3-. Trithionate + HO- + NAD+ + 2 H2O <=> 3 HSO3- + NADH + H+ (R00295, EC 1.8.1.22). Catalysed by dissimilatory sulfite reductase alpha subunit: Desku_3493; dissimilatory sulfite reductase beta subunit: Desku_3492.
- O-Phospho-L-serine <=> L-Serine. O-Phospho-L-serine + H2O <=> L-Serine + Orthophosphate (R00582, EC 3.1.3.3). Catalysed by phosphoserine phosphatase: Desku_0011, Desku_2365.
- Ethanol <=> Acetaldehyde. Ethanol + NAD+ <=> Acetaldehyde + NADH + H+ (R00754, EC 1.1.1.1). Catalysed by acetaldehyde dehydrogenase / alcohol dehydrogenase: Desku_1273; alcohol dehydrogenase: Desku_2952.
- D-Fructose 1-phosphate <=> Glycerone phosphate. D-Fructose 1-phosphate <=> Glycerone phosphate + D-Glyceraldehyde (R02568, EC 4.1.2.13). Catalysed by fructose 1,6-bisphosphate aldolase/phosphatase: Desku_1004; fructose-bisphosphate aldolase, class II: Desku_3461.
- beta-D-Glucose <=> beta-D-Glucose 6-phosphate. ATP + beta-D-Glucose <=> ADP + beta-D-Glucose 6-phosphate (R01600, EC 2.7.1.2). Catalysed by glucokinase: Desku_3303.
- alpha-D-Glucose <=> alpha-D-Glucose 6-phosphate. ATP + alpha-D-Glucose <=> ADP + alpha-D-Glucose 6-phosphate (R01786, EC 2.7.1.2). Catalysed by glucokinase: Desku_3303.
- Butanal <=> Butanoyl-CoA. Butanal + CoA + NAD+ <=> Butanoyl-CoA + NADH + H+ (R01172, EC 1.2.1.10). Catalysed by acetaldehyde dehydrogenase / alcohol dehydrogenase: Desku_1273; acetaldehyde dehydrogenase: Desku_0616.
- Butanoyl-CoA <=> Crotonoyl-CoA. Butanoyl-CoA + FAD <=> FADH2 + Crotonoyl-CoA (R01175, EC 1.3.8.1). Catalysed by butyryl-CoA dehydrogenase: Desku_1229.
- Benzoyl phosphate <=> Benzoate. Benzoyl phosphate + H2O <=> Benzoate + Orthophosphate (R01421, EC 3.6.1.7). Catalysed by acylphosphatase: Desku_2115.
- L-Homoserine <=> O-Phospho-L-homoserine. ATP + L-Homoserine <=> ADP + O-Phospho-L-homoserine (R01771, EC 2.7.1.39). Catalysed by homoserine kinase: Desku_1832.
- O-Phospho-L-homoserine <=> L-Threonine. O-Phospho-L-homoserine + H2O <=> L-Threonine + Orthophosphate (R01466, EC 4.2.3.1). Catalysed by threonine synthase: Desku_2801.
- L-Homoserine <=> L-Aspartate 4-semialdehyde. L-Homoserine + NAD+ <=> L-Aspartate 4-semialdehyde + NADH + H+ (R01773, EC 1.1.1.3). Catalysed by homoserine dehydrogenase: Desku_1833.
- L-Homoserine <=> L-Aspartate 4-semialdehyde. L-Homoserine + NADP+ <=> L-Aspartate 4-semialdehyde + NADPH + H+ (R01775, EC 1.1.1.3). Catalysed by homoserine dehydrogenase: Desku_1833.
- (S)-Lactate <=> Pyruvate. (S)-Lactate + NAD+ <=> Pyruvate + NADH + H+ (R00703, EC 1.1.1.27). Catalysed by L-lactate dehydrogenase: Desku_2901.
- LL-2,6-Diaminoheptanedioate <=> meso-2,6-Diaminoheptanedioate (R02735, EC 5.1.1.7). Catalysed by diaminopimelate epimerase: Desku_1300.
- meso-2,6-Diaminoheptanedioate <=> L-Lysine. meso-2,6-Diaminoheptanedioate <=> L-Lysine + CO2 (R00451, EC 4.1.1.20). Catalysed by diaminopimelate decarboxylase: Desku_1872.
- L-Fuculose 1-phosphate <=> (S)-Lactaldehyde + Glycerone phosphate. L-Fuculose 1-phosphate <=> Glycerone phosphate + (S)-Lactaldehyde (R02262, EC 4.1.2.17). Catalysed by L-fuculose-phosphate aldolase: Desku_2278.
- D-Allose 6-phosphate <=> D-Allulose 6-phosphate (R09030, EC 5.3.1.6). Catalysed by ribose 5-phosphate isomerase B: Desku_3439.
- 3-Hydroxy-3-(4-methylpent-3-en-1-yl)glutaryl-CoA <=> 7-Methyl-3-oxo-6-octenoyl-CoA. 3-Hydroxy-3-(4-methylpent-3-en-1-yl)glutaryl-CoA <=> 7-Methyl-3-oxo-6-octenoyl-CoA + Acetate (R08090, EC 4.1.3.4). Catalysed by hydroxymethylglutaryl-CoA lyase: Desku_0503.
- 7-Methyl-3-oxo-6-octenoyl-CoA <=> 5-Methylhex-4-enoyl-CoA + Acetyl-CoA. 7-Methyl-3-oxo-6-octenoyl-CoA + CoA <=> 5-Methylhex-4-enoyl-CoA + Acetyl-CoA (R08091, EC 2.3.1.16). Catalysed by acetyl-CoA acyltransferase: Desku_0254, Desku_0331.
- 5-Methyl-3-oxo-4-hexenoyl-CoA <=> 3-Methylcrotonyl-CoA. 5-Methyl-3-oxo-4-hexenoyl-CoA + CoA <=> 3-Methylcrotonyl-CoA + Acetyl-CoA (R08095, EC 2.3.1.16). Catalysed by acetyl-CoA acyltransferase: Desku_0254, Desku_0331.
- 2,3,4,5-Tetrahydrodipicolinate <=> (2S,4S)-4-Hydroxy-2,3,4,5-tetrahydrodipicolinate. 2,3,4,5-Tetrahydrodipicolinate + NAD+ + H2O <=> (2S,4S)-4-Hydroxy-2,3,4,5-tetrahydrodipicolinate + NADH + H+ (R04198, EC 1.17.1.8). Catalysed by 4-hydroxy-tetrahydrodipicolinate reductase: Desku_2529.
- 2,3,4,5-Tetrahydrodipicolinate <=> (2S,4S)-4-Hydroxy-2,3,4,5-tetrahydrodipicolinate. 2,3,4,5-Tetrahydrodipicolinate + NADP+ + H2O <=> (2S,4S)-4-Hydroxy-2,3,4,5-tetrahydrodipicolinate + NADPH + H+ (R04199, EC 1.17.1.8). Catalysed by 4-hydroxy-tetrahydrodipicolinate reductase: Desku_2529.
- N-Succinyl-LL-2,6-diaminoheptanedioate <=> N-Succinyl-2-L-amino-6-oxoheptanedioate. N-Succinyl-LL-2,6-diaminoheptanedioate + 2-Oxoglutarate <=> N-Succinyl-2-L-amino-6-oxoheptanedioate + L-Glutamate (R04475, EC 2.6.1.17). Catalysed by acetylornithine/N-succinyldiaminopimelate aminotransferase: Desku_0348.
- trans-3-Chloro-2-propene-1-ol <=> trans-3-Chloroallyl aldehyde. trans-3-Chloro-2-propene-1-ol + NAD+ <=> trans-3-Chloroallyl aldehyde + NADH + H+ (R05233, EC 1.1.1.1). Catalysed by acetaldehyde dehydrogenase / alcohol dehydrogenase: Desku_1273; alcohol dehydrogenase: Desku_2952.
- cis-3-Chloro-2-propene-1-ol <=> cis-3-Chloroallyl aldehyde. cis-3-Chloro-2-propene-1-ol + NAD+ <=> cis-3-Chloroallyl aldehyde + NADH + H+ (R05234, EC 1.1.1.1). Catalysed by acetaldehyde dehydrogenase / alcohol dehydrogenase: Desku_1273; alcohol dehydrogenase: Desku_2952.
- Benzoylacetyl-CoA <=> Benzoyl-CoA. Benzoylacetyl-CoA + CoA <=> Benzoyl-CoA + Acetyl-CoA (R05506, EC 2.3.1.16). Catalysed by acetyl-CoA acyltransferase: Desku_0254, Desku_0331.
- 1-Hydroxymethylnaphthalene <=> 1-Naphthaldehyde. 1-Hydroxymethylnaphthalene + NAD+ <=> 1-Naphthaldehyde + NADH + H+ (R06917, EC 1.1.1.1). Catalysed by acetaldehyde dehydrogenase / alcohol dehydrogenase: Desku_1273; alcohol dehydrogenase: Desku_2952.
- (2-Naphthyl)methanol <=> 2-Naphthaldehyde. (2-Naphthyl)methanol + NAD+ <=> 2-Naphthaldehyde + NADH + H+ (R06927, EC 1.1.1.1). Catalysed by acetaldehyde dehydrogenase / alcohol dehydrogenase: Desku_1273; alcohol dehydrogenase: Desku_2952.
- 2,4-Diamino-6-nitrotoluene <=> 2,4-Diamino-6-hydroxylaminotoluene (R08034, EC 1.2.7.4). Catalysed by anaerobic carbon-monoxide dehydrogenase iron sulfur subunit: Desku_0532, Desku_0620, Desku_2786; anaerobic carbon-monoxide dehydrogenase catalytic subunit: Desku_1492, Desku_2150, Desku_2787.
- 2,4-Diamino-6-hydroxylaminotoluene <=> 2,4,6-Triaminotoluene (R08035, EC 1.8.1.22). Catalysed by dissimilatory sulfite reductase alpha subunit: Desku_3493; dissimilatory sulfite reductase beta subunit: Desku_3492.
- Gallate <=> 1,2,3-Trihydroxybenzene. Gallate <=> 1,2,3-Trihydroxybenzene + CO2 (R03247, EC 4.1.1.59). Catalysed by gallate decarboxylase subunit D: Desku_1542.
- 2,5-Furandicarboxylate <=> 2-Furoate. 2,5-Furandicarboxylate <=> 2-Furoate + CO2 (R10213). Catalysed by 2,5-furandicarboxylate decarboxylase 1: Desku_0629.
- 3,24-Dioxocholest-4-en-26-oyl-CoA <=> 3-Oxochol-4-en-24-oyl-CoA. 3,24-Dioxocholest-4-en-26-oyl-CoA + CoA <=> 3-Oxochol-4-en-24-oyl-CoA + Propanoyl-CoA (R13467, EC 2.3.1.16). Catalysed by acetyl-CoA acyltransferase: Desku_0254, Desku_0331.
- 3,22-Dioxochol-4-en-24-oyl-CoA <=> 3-Oxopregnene-20-carboxyl-CoA. 3,22-Dioxochol-4-en-24-oyl-CoA + CoA <=> 3-Oxopregnene-20-carboxyl-CoA + Acetyl-CoA (R13471, EC 2.3.1.16). Catalysed by acetyl-CoA acyltransferase: Desku_0254, Desku_0331.
- 3-[(3aS,4S,5R,7aS)-5-Hydroxy-7a-methyl-1-oxooctahydro-1H-inden-4-yl]-3-oxopropanoyl-CoA <=> (3aS,4S,5R,7aS)-5-Hydroxy-7a-methyl-1-oxooctahydro-1H-indene-4-carboxyl-CoA + Acetyl-CoA. 3-[(3aS,4S,5R,7aS)-5-Hydroxy-7a-methyl-1-oxooctahydro-1H-inden-4-yl]-3-oxopropanoyl-CoA + CoA <=> (3aS,4S,5R,7aS)-5-Hydroxy-7a-methyl-1-oxooctahydro-1H-indene-4-carboxyl-CoA + Acetyl-CoA (R13479, EC 2.3.1.16). Catalysed by acetyl-CoA acyltransferase: Desku_0254, Desku_0331.
- 9-Carboxy-6-methyl-3,7-dioxononanoyl-CoA <=> 7-Carboxy-4-methyl-5-oxoheptanoyl-CoA. 9-Carboxy-6-methyl-3,7-dioxononanoyl-CoA + CoA <=> 7-Carboxy-4-methyl-5-oxoheptanoyl-CoA + Acetyl-CoA (R13483, EC 2.3.1.16). Catalysed by acetyl-CoA acyltransferase: Desku_0254, Desku_0331.

[Modules complete in this genome]
- Pentose phosphate pathway, non-oxidative phase, fructose-6P => ribose-5P (M00007)
- Nitrogen fixation, nitrogen => ammonia (M00175)
